A KEGG organism pathway
Organism: Microbulbifer sp. A4B17 (Prokaryotes > Bacteria > other Gammaproteobacteria > Microbulbifer)
The steps and any description are KEGG's general ones. This genome's genes are matched to them by orthology.

## Reaction sequence 1 (genes listed for only part of it)
Step 1: L-Glutamate => 4-Aminobutanoate. L-Glutamate <=> 4-Aminobutanoate + CO2 (R00261, EC 4.1.1.15). Catalysed by glutamate decarboxylase: BTJ40_09730.
Step 2: 4-Aminobutanoate <=> Succinate semialdehyde. Reaction R01648 or R10178. No gene is listed for this step.
Step 3: Succinate semialdehyde => Succinate. Succinate semialdehyde + NAD+ + H2O <=> Succinate + NADH + H+ (R00713, EC 1.2.1.16). Catalysed by succinate-semialdehyde dehydrogenase / glutarate-semialdehyde dehydrogenase: BTJ40_04660, BTJ40_11575, BTJ40_20430. Alternatively: Succinate semialdehyde + NADP+ + H2O <=> Succinate + NADPH + H+ (R00714, EC 1.2.1.16, 1.2.1.79). Catalysed by succinate-semialdehyde dehydrogenase / glutarate-semialdehyde dehydrogenase: BTJ40_04660, BTJ40_11575, BTJ40_20430.

## Further reactions
  L-Glutamate <=> Ammonia + 2-Oxoglutarate. L-Glutamate + NAD+ + H2O <=> 2-Oxoglutarate + Ammonia + NADH + H+ (R00243, EC 1.4.1.2). Catalysed by glutamate dehydrogenase: BTJ40_14025.
  L-Glutamate <=> Ammonia + 2-Oxoglutarate. L-Glutamate + NADP+ + H2O <=> 2-Oxoglutarate + Ammonia + NADPH + H+ (R00248, EC 1.4.1.13). Catalysed by glutamate synthase (NADPH) large chain: BTJ40_01345; glutamate synthase (NADPH) small chain: BTJ40_01350.
  L-Glutamine + 2-Oxoglutarate => L-Glutamate. 2 L-Glutamate + NADP+ <=> L-Glutamine + 2-Oxoglutarate + NADPH + H+ (R00114, EC 1.4.1.13). Catalysed by glutamate synthase (NADPH) large chain: BTJ40_01345; glutamate synthase (NADPH) small chain: BTJ40_01350.
  L-Glutamate => L-Glutamine. ATP + L-Glutamate + Ammonia <=> ADP + Orthophosphate + L-Glutamine (R00253, EC 6.3.1.2). Catalysed by glutamine synthetase: BTJ40_13260, BTJ40_15120, BTJ40_17820, glnA (BTJ40_20880).
  L-Glutamine => Ammonia + L-Glutamate. L-Glutamine + H2O <=> L-Glutamate + Ammonia (R00256, EC 6.3.5.5). Catalysed by carbamoyl-phosphate synthase large subunit: carB (BTJ40_18395); carbamoyl-phosphate synthase small subunit: BTJ40_18400.
  L-Glutamine => Carbamoyl phosphate. 2 ATP + L-Glutamine + HCO3- + H2O <=> 2 ADP + Orthophosphate + L-Glutamate + Carbamoyl phosphate (R00575, EC 6.3.5.5). Catalysed by carbamoyl-phosphate synthase large subunit: carB; carbamoyl-phosphate synthase small subunit: BTJ40_18400.
  L-Glutamine => D-Glucosamine 6-phosphate. L-Glutamine + D-Fructose 6-phosphate <=> L-Glutamate + D-Glucosamine 6-phosphate (R00768, EC 2.6.1.16). Catalysed by glutamine---fructose-6-phosphate transaminase (isomerizing): BTJ40_17425, glmS (BTJ40_21900).
  L-Glutamine => 5-Phosphoribosylamine. 5-Phosphoribosylamine + Diphosphate + L-Glutamate <=> L-Glutamine + 5-Phospho-alpha-D-ribose 1-diphosphate + H2O (R01072, EC 2.4.2.14). Catalysed by amidophosphoribosyltransferase: BTJ40_07175.
  (S)-1-Pyrroline-5-carboxylate <=> L-Glutamate. (S)-1-Pyrroline-5-carboxylate + NAD+ + 2 H2O <=> L-Glutamate + NADH + H+ (R00707, EC 1.2.1.88). Catalysed by RHH-type transcriptional regulator, proline utilization regulon repressor / proline dehydrogenase / delta 1-pyrroline-5-carboxylate dehydrogenase: BTJ40_09410.
  (S)-1-Pyrroline-5-carboxylate <=> L-Glutamate. (S)-1-Pyrroline-5-carboxylate + NADP+ + 2 H2O <=> L-Glutamate + NADPH + H+ (R00708, EC 1.2.1.88). Catalysed by RHH-type transcriptional regulator, proline utilization regulon repressor / proline dehydrogenase / delta 1-pyrroline-5-carboxylate dehydrogenase: BTJ40_09410.
  L-Alanine <=> Pyruvate. L-Alanine + 2-Oxoglutarate <=> Pyruvate + L-Glutamate (R00258, EC 2.6.1.2). Catalysed by alanine-synthesizing transaminase: BTJ40_07830.
  Pyruvate => L-Alanine. L-Alanine + NAD+ + H2O <=> Pyruvate + Ammonia + NADH + H+ (R00396, EC 1.4.1.1). Catalysed by alanine dehydrogenase: ald (BTJ40_05885).
  L-Aspartate <=> Oxaloacetate. L-Aspartate + 2-Oxoglutarate <=> Oxaloacetate + L-Glutamate (R00355, EC 2.6.1.1). Catalysed by aspartate aminotransferase: BTJ40_08830.
  L-Aspartate => Oxaloacetate. L-Aspartate + H2O + Oxygen <=> Oxaloacetate + Ammonia + Hydrogen peroxide (R00357, EC 1.4.3.16). Catalysed by L-aspartate oxidase: BTJ40_15495.
  L-Asparagine => L-Aspartate. L-Asparagine + H2O <=> L-Aspartate + Ammonia (R00485, EC 3.5.1.1). Catalysed by L-asparaginase: ansA (BTJ40_15765).
  L-Aspartate => Fumarate. L-Aspartate <=> Fumarate + Ammonia (R00490, EC 4.3.1.1). Catalysed by aspartate ammonia-lyase: aspA (BTJ40_15775).
  L-Aspartate => N6-(1,2-Dicarboxyethyl)-AMP. GTP + IMP + L-Aspartate <=> GDP + Orthophosphate + N6-(1,2-Dicarboxyethyl)-AMP (R01135, EC 6.3.4.4). Catalysed by adenylosuccinate synthase: BTJ40_01440.
  N6-(1,2-Dicarboxyethyl)-AMP => Fumarate. N6-(1,2-Dicarboxyethyl)-AMP <=> Fumarate + AMP (R01083, EC 4.3.2.2). Catalysed by adenylosuccinate lyase: BTJ40_10070.
  L-Aspartate => N-Carbamoyl-L-aspartate. Carbamoyl phosphate + L-Aspartate <=> Orthophosphate + N-Carbamoyl-L-aspartate (R01397, EC 2.1.3.2). Catalysed by aspartate carbamoyltransferase catalytic subunit: BTJ40_04485.
  L-Aspartate => N-(L-Arginino)succinate. ATP + L-Citrulline + L-Aspartate <=> AMP + Diphosphate + N-(L-Arginino)succinate (R01954, EC 6.3.4.5). Catalysed by argininosuccinate synthase: BTJ40_05430.
  N-(L-Arginino)succinate => Fumarate. N-(L-Arginino)succinate <=> Fumarate + L-Arginine (R01086, EC 4.3.2.1). Catalysed by argininosuccinate lyase: argH (BTJ40_01110).

This pathway is Alanine, aspartate and glutamate metabolism - Microbulbifer sp. A4B17.
KEGG pathway mii00250
Class: Metabolism > Amino acid metabolism
